AGORA2 Bacillus thuringiensis IBL 200: Pyruvate metabolism
Organism: Bacillus thuringiensis IBL 200
18 reactions and 32 genes.

reaction | equation | compartment | EC | gene rule | PMID
aldehyde dehydrogenase (aminoacetaldehyde, nad[c]) | Aminoacetaldehyde + Water + Nicotinamide adenine dinucleotide <-> Glycine + 2 proton + Nicotinamide adenine dinucleotide - reduced | cytosol | 1.2.1.3 | BTHUR0013_RS17780 or BTHUR0013_RS05980 | -
2-Oxogluterate synthase | Carbon dioxide + Nicotinamide adenine dinucleotide - reduced + Succinyl-CoA -> 2-Oxoglutarate + Coenzyme A + Nicotinamide adenine dinucleotide | cytosol | 1.2.4.2, 1.8.1.4, 2.3.1.61 | BTHUR0013_RS05455 or BTHUR0013_RS05460 | -
alcohol dehydrogenase (glycerol) | D-Glyceraldehyde + proton + Nicotinamide adenine dinucleotide - reduced <-> Glycerol + Nicotinamide adenine dinucleotide | cytosol | 1.1.1.1 | BTHUR0013_RS12565 or BTHUR0013_RS29760 or BTHUR0013_RS20955 or BTHUR0013_RS27770 or BTHUR0013_RS10860 | -
alcohol dehydrogenase (butanol) | butanol + Nicotinamide adenine dinucleotide <-> Butanal + proton + Nicotinamide adenine dinucleotide - reduced | cytosol | 1.1.1.- | unknown gene and BTHUR0013_RS19315 | -
Dihydroxyacetone phosphotransferase | glycerone + Phosphoenolpyruvate -> Dihydroxyacetone phosphate + Pyruvate | cytosol | 2.7.1.121 | BTHUR0013_RS31595 or BTHUR0013_RS31595 or BTHUR0013_RS31590 or BTHUR0013_RS31585 | -
Methylglyoxal Synthase | Dihydroxyacetone phosphate -> methylglyoxal + hydrogenphosphate | cytosol | 4.2.3.3 | BTHUR0013_RS07200 | -
Lactoylglutathione Lyase | Reduced glutathione + methylglyoxal -> (R)-S-lactoylglutathionate(1-) | cytosol | 4.4.1.5 | BTHUR0013_RS25405 or BTHUR0013_RS03825 or BTHUR0013_RS15335 | -
pyruvate formate lyase | Coenzyme A + Pyruvate -> Acetyl-CoA + Formate | cytosol | 2.3.1.54 | BTHUR0013_RS02250 or BTHUR0013_RS02255 | -
acetaldehyde dehydrogenase (acetylating) | Acetaldehyde + Coenzyme A + Nicotinamide adenine dinucleotide <-> Acetyl-CoA + proton + Nicotinamide adenine dinucleotide - reduced | cytosol | 1.2.1.10 | BTHUR0013_RS27770 or BTHUR0013_RS20955 | -
Acetyl-CoA:carbon-dioxide ligase (ADP-forming) | Acetyl-CoA + Carboxybiotin-carboxyl-carrier protein -> Holocarboxylase (biotin covalent bound to Lys residue of apoC) + Malonyl-CoA | cytosol | 6.4.1.2 | (BTHUR0013_RS14255 or BTHUR0013_RS22420) and BTHUR0013_RS22415 | -
phosphotransacetylase | Acetyl-CoA + hydrogenphosphate <-> Acetyl phosphate + Coenzyme A | cytosol | 2.3.1.8 | BTHUR0013_RS26340 | -
acetate kinase | Acetate + ATP <-> Acetyl phosphate + ADP | cytosol | 2.7.2.1 | BTHUR0013_RS22235 | -
pyruvate oxidase | Water + Pyruvate + Ubiquinone-8 -> Acetate + Carbon dioxide + Ubiquinol-8 | cytosol | 1.2.2.2 | BTHUR0013_RS11375 | -
pyruvate decarboxylase | proton + Pyruvate -> Acetaldehyde + Carbon dioxide | cytosol | 4.1.1.1 | BTHUR0013_RS11760 | -
L-Lactate dehydrogenase, irreversible | 2 Ferricytochrome c + L-lactate -> 2 Ferrocytochrome C + 2 proton + Pyruvate | cytosol | - | BTHUR0013_RS09155 or BTHUR0013_RS27840 or BTHUR0013_RS23420 or BTHUR0013_RS24420 | -
L-Lactate dehydrogenase (ubiquinone) | L-lactate + Ubiquinone-8 -> Pyruvate + Ubiquinol-8 | cytosol | 1.1.2.3 | BTHUR0013_RS24420 or BTHUR0013_RS27840 or BTHUR0013_RS23420 or BTHUR0013_RS09155 | -
L-Lactate dehydrogenase (menaquinone) | L-lactate + Menaquinone 8 -> Menaquinol 8 + Pyruvate | cytosol | 1.1.2.3 | BTHUR0013_RS24420 or BTHUR0013_RS23420 or BTHUR0013_RS27840 or BTHUR0013_RS09155 | -
Malic Enzyme (NADP) | L-malate + Nicotinamide adenine dinucleotide phosphate -> Carbon dioxide + Nicotinamide adenine dinucleotide phosphate - reduced + Pyruvate | cytosol | 1.1.1.40 | BTHUR0013_RS22405 or BTHUR0013_RS02440 | -

Genes: BTHUR0013_RS17780, BTHUR0013_RS05980, BTHUR0013_RS27770, BTHUR0013_RS20955, BTHUR0013_RS14255, BTHUR0013_RS22420, BTHUR0013_RS22415, BTHUR0013_RS22235, BTHUR0013_RS05455, BTHUR0013_RS05460, BTHUR0013_RS12565, BTHUR0013_RS29760, BTHUR0013_RS10860, BTHUR0013_RS19315, BTHUR0013_RS31595, BTHUR0013_RS31590, BTHUR0013_RS31585, BTHUR0013_RS25405, BTHUR0013_RS03825, BTHUR0013_RS15335, BTHUR0013_RS09155, BTHUR0013_RS27840, BTHUR0013_RS23420, BTHUR0013_RS24420, BTHUR0013_RS22405, BTHUR0013_RS02440, BTHUR0013_RS07200, BTHUR0013_RS02250, BTHUR0013_RS02255, BTHUR0013_RS11375, BTHUR0013_RS26340, BTHUR0013_RS11760